One subsystem of Path2Models BMID000000141579, a genome-scale metabolic model of Pseudomonas entomophila (strain L48): 7 reactions and 37 genes.
The model assigns no subsystems; reactions are grouped by the KEGG pathway of their KEGG reaction, so a group may be only a fragment of its pathway. Arrows are two-way because the pipeline did not curate directions.

- H2O + L-glutamine zwitterion <-> NH4(+) + L-glutamate in the intracellular. L-Glutamine amidohydrolase (EC 1.4.1.13, 1.4.7.1, 3.5.1.2, 3.5.1.38, 4.3.3.6, 6.3.5.4, 6.3.5.5), encoded by glsB [PSEEN3312] or PSEEN_RS09095 [PSEEN1951] or glnA [PSEEN0390] or PSEEN_RS10180 [PSEEN2186] or PSEEN_RS11915 [PSEEN2565] or PSEEN_RS13420 [PSEEN2899] or PSEEN_RS17770 [PSEEN3851] or PSEEN_RS18330 [PSEEN3971] or PSEEN_RS24495 [PSEEN5297] or PSEEN_RS24500 [PSEEN5299] or PSEEN_RS25170 [PSEEN5444] or MetaCyc_GJB8_1848_MONOMER or MetaCyc_GJB8_231_MONOMER or MetaCyc_GJB8_239_MONOMER or MetaCyc_GJB8_1108_MONOMER or MetaCyc_GJB8_307_MONOMER or MetaCyc_GJB8_308_MONOMER or MetaCyc_GJB8_725_MONOMER or MetaCyc_GJB8_726_MONOMER or MetaCyc_GJB8_1379_MONOMER or MetaCyc_GJB8_2349_MONOMER or MetaCyc_GJB8_3139_MONOMER or MetaCyc_GJB8_5245_MONOMER.
- H2O + NAD(+) + L-glutamate <-> H(+) + NADH(2-) + NH4(+) + 2-oxoglutarate in the intracellular. L-glutamate:NAD+ oxidoreductase (deaminating) (EC 1.4.1.2, 1.4.1.3, 1.4.1.4), encoded by PSEEN_RS08115 [PSEEN1740] or gdhA [PSEEN0812] or gltB [PSEEN0337] or PSEEN_RS01545 [PSEEN0338] or PSEEN_RS15035 [PSEEN3252] or PSEEN_RS18255 [PSEEN3954] or MetaCyc_GJB8_1642_MONOMER.
- H2O + NADP(+) + L-glutamate <-> H(+) + NH4(+) + 2-oxoglutarate + NADPH in the intracellular. L-Glutamate:NADP+ oxidoreductase (deaminating) (EC 1.4.1.13, 1.4.1.2, 1.4.1.3, 1.4.1.4), encoded by gdhA [PSEEN0812] or gltB [PSEEN0337] or PSEEN_RS01545 [PSEEN0338] or PSEEN_RS08115 [PSEEN1740] or PSEEN_RS15035 [PSEEN3252] or PSEEN_RS18255 [PSEEN3954] or MetaCyc_GJB8_239_MONOMER or MetaCyc_GJB8_307_MONOMER or MetaCyc_GJB8_308_MONOMER or MetaCyc_GJB8_755_MONOMER.
- NH4(+) + D-glutamate <-> D-glutamine + H2O in the intracellular. D-Glutamine amidohydrolase (EC 3.5.1.2, 3.5.1.35, 3.5.1.38), encoded by PSEEN_RS09095 [PSEEN1951] or glsB [PSEEN3312].
- L-glutamate <-> D-glutamate in the intracellular. glutamate racemase (EC 5.1.1.3), encoded by murI [PSEEN0879] or MetaCyc_GJB8_818_MONOMER.
- H(+) + ADP + phosphate + UDP-N-acetylmuramoyl-L-alanyl-D-glutamate(4-) <-> UDP-N-acetylmuramoyl-L-alaninate(3-) + ATP + D-glutamate in the intracellular. UDP-N-acetylmuramoyl-L-alanine:D-glutamate ligase(ADP-forming) (EC 6.3.2.9), encoded by murD [PSEEN4487] or MetaCyc_GJB8_4264_MONOMER.
- H(+) + UDP-N-acetylmuramoyl-L-alaninate(3-) + ADP + phosphate <-> ATP + L-alanine zwitterion + UDP-N-acetyl-alpha-D-muramate in the intracellular. UDP-N-acetylmuramate:L-alanine ligase (ADP-forming) (EC 6.3.2.8), encoded by murC [PSEEN4484] or MetaCyc_GJB8_4261_MONOMER.

Genes: PSEEN_RS08115, gdhA, gltB, PSEEN_RS01545, PSEEN_RS15035, PSEEN_RS18255, MetaCyc_GJB8_1642_MONOMER, MetaCyc_GJB8_239_MONOMER, MetaCyc_GJB8_307_MONOMER, MetaCyc_GJB8_308_MONOMER, MetaCyc_GJB8_755_MONOMER, glsB, PSEEN_RS09095, glnA, PSEEN_RS10180, PSEEN_RS11915, PSEEN_RS13420, PSEEN_RS17770, PSEEN_RS18330, PSEEN_RS24495, PSEEN_RS24500, PSEEN_RS25170, MetaCyc_GJB8_1848_MONOMER, MetaCyc_GJB8_231_MONOMER, MetaCyc_GJB8_1108_MONOMER, MetaCyc_GJB8_725_MONOMER, MetaCyc_GJB8_726_MONOMER, MetaCyc_GJB8_1379_MONOMER, MetaCyc_GJB8_2349_MONOMER, MetaCyc_GJB8_3139_MONOMER, MetaCyc_GJB8_5245_MONOMER, murC, MetaCyc_GJB8_4261_MONOMER, murD, MetaCyc_GJB8_4264_MONOMER, murI, MetaCyc_GJB8_818_MONOMER

Subsystem: D-Glutamine and D-glutamate metabolism